A KEGG organism pathway
Organism: Flammeovirga sp. MY04 (Prokaryotes > Bacteria > Bacteroidota > Flammeovirga)
Projected from a reference pathway through KEGG orthologs, so not all of it need apply to this organism.

Reaction sequence 1:
1. alpha-D-Glucose => alpha-D-Glucose 6-phosphate. ATP + alpha-D-Glucose <=> ADP + alpha-D-Glucose 6-phosphate (R01786, EC 2.7.1.2). Catalysed by glucokinase: MY04_0925, MY04_3454, MY04_3456, MY04_5215.
2. alpha-D-Glucose 6-phosphate <=> D-Fructose 6-phosphate (R13199, EC 5.3.1.9). Catalysed by glucose-6-phosphate isomerase: pgi (MY04_1755); glucose-6-phosphate isomerase, archaeal: MY04_5213, MY04_5216.
3. D-Fructose 6-phosphate => D-Fructose 1,6-bisphosphate. ATP + D-Fructose 6-phosphate <=> ADP + D-Fructose 1,6-bisphosphate (R00756, EC 2.7.1.11). Catalysed by 6-phosphofructokinase 1: MY04_0041, pfkA (MY04_3415).
4. D-Fructose 1,6-bisphosphate <=> Glycerone phosphate + D-Glyceraldehyde 3-phosphate (R01068, EC 4.1.2.13). Catalysed by fructose-bisphosphate aldolase, class II: fbaA (MY04_0065), MY04_3683.
5. Glycerone phosphate <=> D-Glyceraldehyde 3-phosphate. D-Glyceraldehyde 3-phosphate <=> Glycerone phosphate (R01015, EC 5.3.1.1). Catalysed by triosephosphate isomerase (TIM): MY04_3332.
6. D-Glyceraldehyde 3-phosphate <=> 3-Phospho-D-glyceroyl phosphate. D-Glyceraldehyde 3-phosphate + Orthophosphate + NAD+ <=> 3-Phospho-D-glyceroyl phosphate + NADH + H+ (R01061, EC 1.2.1.12). Catalysed by glyceraldehyde 3-phosphate dehydrogenase (phosphorylating): gap (MY04_0759).
7. 3-Phospho-D-glyceroyl phosphate <=> 3-Phospho-D-glycerate. ATP + 3-Phospho-D-glycerate <=> ADP + 3-Phospho-D-glyceroyl phosphate (R01512, EC 2.7.2.3). Catalysed by phosphoglycerate kinase: MY04_2143.
8. 3-Phospho-D-glycerate <=> 2-Phospho-D-glycerate. 2-Phospho-D-glycerate <=> 3-Phospho-D-glycerate (R01518, EC 5.4.2.12). Catalysed by 2,3-bisphosphoglycerate-independent phosphoglycerate mutase: MY04_3620.
9. 2-Phospho-D-glycerate <=> Phosphoenolpyruvate. 2-Phospho-D-glycerate <=> Phosphoenolpyruvate + H2O (R00658, EC 4.2.1.11). Catalysed by enolase 1/2/3: eno (MY04_1326), eno (MY04_1433), eno (MY04_2376).
10. Phosphoenolpyruvate => Pyruvate. ATP + Pyruvate <=> ADP + Phosphoenolpyruvate (R00200, EC 2.7.1.40). Catalysed by pyruvate kinase: pyk (MY04_1093).

Reaction sequence 2:
1. Acetyl-CoA + Oxaloacetate <=> Citrate. Citrate + CoA <=> Acetyl-CoA + H2O + Oxaloacetate (R00351, EC 2.3.3.1). Catalysed by citrate synthase: MY04_1155.
2. Citrate => Isocitrate. Citrate <=> cis-Aconitate + H2O (R01325, EC 4.2.1.3). Catalysed by aconitate hydratase 2 / 2-methylisocitrate dehydratase: MY04_4893. Then: Isocitrate <=> cis-Aconitate + H2O (R01900, EC 4.2.1.3). Catalysed by aconitate hydratase 2 / 2-methylisocitrate dehydratase: MY04_4893. Alternatively: Citrate <=> Isocitrate (R01324, EC 4.2.1.3). Catalysed by aconitate hydratase 2 / 2-methylisocitrate dehydratase: MY04_4893.
3. Isocitrate => 2-Oxoglutarate. Isocitrate + NADP+ <=> Oxalosuccinate + NADPH + H+ (R01899, EC 1.1.1.42). Catalysed by isocitrate dehydrogenase: MY04_0177. Then: Oxalosuccinate <=> 2-Oxoglutarate + CO2 (R00268, EC 1.1.1.42). Catalysed by isocitrate dehydrogenase: MY04_0177. Alternatively: Isocitrate + NADP+ <=> 2-Oxoglutarate + CO2 + NADPH + H+ (R00267, EC 1.1.1.42). Catalysed by isocitrate dehydrogenase: MY04_0177.
4. 2-Oxoglutarate + Enzyme N6-(lipoyl)lysine => [Dihydrolipoyllysine-residue succinyltransferase] S-succinyldihydrolipoyllysine. 2-Oxoglutarate + Thiamin diphosphate <=> 3-Carboxy-1-hydroxypropyl-ThPP + CO2 (R00621, EC 1.2.4.2). Catalysed by 2-oxoglutarate dehydrogenase E1 component: MY04_1445. Then: 3-Carboxy-1-hydroxypropyl-ThPP + Enzyme N6-(lipoyl)lysine <=> [Dihydrolipoyllysine-residue succinyltransferase] S-succinyldihydrolipoyllysine + Thiamin diphosphate (R03316, EC 1.2.4.2). Catalysed by 2-oxoglutarate dehydrogenase E1 component: MY04_1445. Alternatively: 2-Oxoglutarate + Enzyme N6-(lipoyl)lysine <=> [Dihydrolipoyllysine-residue succinyltransferase] S-succinyldihydrolipoyllysine + CO2 (R01700, EC 1.2.4.2). Catalysed by 2-oxoglutarate dehydrogenase E1 component: MY04_1445.
5. [Dihydrolipoyllysine-residue succinyltransferase] S-succinyldihydrolipoyllysine => Succinyl-CoA + Enzyme N6-(dihydrolipoyl)lysine. Succinyl-CoA + Enzyme N6-(dihydrolipoyl)lysine <=> CoA + [Dihydrolipoyllysine-residue succinyltransferase] S-succinyldihydrolipoyllysine (R02570, EC 2.3.1.61). Catalysed by 2-oxoglutarate dehydrogenase E2 component (dihydrolipoamide succinyltransferase): odhB (MY04_1443), MY04_2598.
6. Enzyme N6-(dihydrolipoyl)lysine => Enzyme N6-(lipoyl)lysine. Enzyme N6-(dihydrolipoyl)lysine + NAD+ <=> Enzyme N6-(lipoyl)lysine + NADH + H+ (R07618, EC 1.8.1.4). Catalysed by dihydrolipoyl dehydrogenase: lpdA (MY04_1442), lpdA (MY04_3478).
7. Succinyl-CoA <=> Succinate. ATP + Succinate + CoA <=> ADP + Orthophosphate + Succinyl-CoA (R00405, EC 6.2.1.5). Catalysed by succinyl-CoA synthetase alpha subunit: sucD (MY04_2413); succinyl-CoA synthetase beta subunit: sucC (MY04_1153).
8. Succinate <=> Fumarate. Quinone + Succinate <=> Hydroquinone + Fumarate (R02164, EC 1.3.5.1). Catalysed by succinate dehydrogenase flavoprotein subunit: MY04_0266; succinate dehydrogenase iron-sulfur subunit: MY04_0267; succinate dehydrogenase cytochrome b subunit: MY04_0265.
9. Fumarate <=> (S)-Malate. (S)-Malate <=> Fumarate + H2O (R01082, EC 4.2.1.2). Catalysed by fumarate hydratase, class I: MY04_3047.
10. (S)-Malate <=> Oxaloacetate. (S)-Malate + NAD+ <=> Oxaloacetate + NADH + H+ (R00342, EC 1.1.1.37). Catalysed by malate dehydrogenase: mdh (MY04_1163).

Reaction sequence 3:
1. D-Fructose 6-phosphate + D-Glyceraldehyde 3-phosphate <=> D-Erythrose 4-phosphate + D-Xylulose 5-phosphate (R01067, EC 2.2.1.1). Catalysed by transketolase: MY04_0953, MY04_1832, MY04_3531.
2. D-Erythrose 4-phosphate + D-Fructose 6-phosphate <=> Sedoheptulose 7-phosphate + D-Glyceraldehyde 3-phosphate. Sedoheptulose 7-phosphate + D-Glyceraldehyde 3-phosphate <=> D-Erythrose 4-phosphate + D-Fructose 6-phosphate (R08575, EC 2.2.1.2). Catalysed by transaldolase: fsa (MY04_1161), fsa (MY04_3530), MY04_3955.
3. Sedoheptulose 7-phosphate + D-Glyceraldehyde 3-phosphate <=> D-Ribose 5-phosphate + D-Xylulose 5-phosphate (R01641, EC 2.2.1.1). Catalysed by transketolase: MY04_0953, MY04_1832, MY04_3531.
4. D-Xylulose 5-phosphate <=> D-Ribulose 5-phosphate. D-Ribulose 5-phosphate <=> D-Xylulose 5-phosphate (R01529, EC 5.1.3.1). Catalysed by ribulose-phosphate 3-epimerase: MY04_1312.
5. D-Ribulose 5-phosphate <=> D-Ribose 5-phosphate. D-Ribose 5-phosphate <=> D-Ribulose 5-phosphate (R01056, EC 5.3.1.6). Catalysed by ribose 5-phosphate isomerase B: rpiB (MY04_3700).

Reaction sequence 4:
1. Acetyl-CoA + Oxaloacetate <=> Citrate. Reaction R00351 (MY04_1155), as in step 1 of reaction sequence 2.
2. Citrate => cis-Aconitate. Reaction R01325 (MY04_4893), as in step 2 of reaction sequence 2.
3. cis-Aconitate => Isocitrate. Reaction R01900 (MY04_4893), as in step 2 of reaction sequence 2.
4. Isocitrate => Glyoxylate. Isocitrate <=> Succinate + Glyoxylate (R00479, EC 4.1.3.1). Catalysed by isocitrate/methylisocitrate lyase: aceA (MY04_1345).
5. Acetyl-CoA + Glyoxylate <=> (S)-Malate. (S)-Malate + CoA <=> Acetyl-CoA + H2O + Glyoxylate (R00472, EC 2.3.3.9). Catalysed by malate synthase: aceB (MY04_1344).
6. (S)-Malate <=> Oxaloacetate. Reaction R00342 (mdh), as in step 10 of reaction sequence 2.

Reaction sequence 5:
1. Glycine + Lipoylprotein <=> [Protein]-S8-aminomethyldihydrolipoyllysine + CO2 (R03425, EC 1.4.4.2). Catalysed by glycine cleavage system P protein (glycine dehydrogenase): gcvP (MY04_0091).
2. [Protein]-S8-aminomethyldihydrolipoyllysine + Tetrahydrofolate <=> Dihydrolipoylprotein + 5,10-Methylenetetrahydrofolate + Ammonia (R04125, EC 2.1.2.10). Catalysed by glycine cleavage system T protein (aminomethyltransferase): gcvT (MY04_1340).
3. Dihydrolipoylprotein => Lipoylprotein. Dihydrolipoylprotein + NAD+ <=> Lipoylprotein + NADH + H+ (R03815, EC 1.8.1.4). Catalysed by dihydrolipoyl dehydrogenase: lpdA.
4. From the substrate of step 2: Glycine + Tetrahydrofolate => Ammonia + 5,10-Methylenetetrahydrofolate. Glycine + Tetrahydrofolate + NAD+ <=> 5,10-Methylenetetrahydrofolate + Ammonia + CO2 + NADH + H+ (R01221, EC 1.4.1.27). Catalysed by glycine cleavage system P protein (glycine dehydrogenase): gcvP; dihydrolipoyl dehydrogenase: lpdA; glycine cleavage system T protein (aminomethyltransferase): gcvT; glycine cleavage system H protein: gcvH (MY04_3403).

Reaction sequence 6:
1. Pyruvate + Thiamin diphosphate => 2-(alpha-Hydroxyethyl)thiamine diphosphate. Pyruvate + Thiamin diphosphate <=> 2-(alpha-Hydroxyethyl)thiamine diphosphate + CO2 (R00014, EC 1.2.4.1). Catalysed by pyruvate dehydrogenase E1 component subunit alpha: pdhA (MY04_3290); pyruvate dehydrogenase E1 component subunit beta: MY04_3773.
2. 2-(alpha-Hydroxyethyl)thiamine diphosphate + Enzyme N6-(lipoyl)lysine <=> [Dihydrolipoyllysine-residue acetyltransferase] S-acetyldihydrolipoyllysine + Thiamin diphosphate (R03270, EC 1.2.4.1). Catalysed by pyruvate dehydrogenase E1 component subunit alpha: pdhA; pyruvate dehydrogenase E1 component subunit beta: MY04_3773.
3. [Dihydrolipoyllysine-residue acetyltransferase] S-acetyldihydrolipoyllysine => Acetyl-CoA + Enzyme N6-(dihydrolipoyl)lysine. Acetyl-CoA + Enzyme N6-(dihydrolipoyl)lysine <=> CoA + [Dihydrolipoyllysine-residue acetyltransferase] S-acetyldihydrolipoyllysine (R02569, EC 2.3.1.12). Catalysed by pyruvate dehydrogenase E2 component (dihydrolipoyllysine-residue acetyltransferase): MY04_0148.
* Alternative to steps 1-3: Pyruvate => Acetyl-CoA. Pyruvate + CoA + NAD+ <=> Acetyl-CoA + CO2 + NADH + H+ (R00209, EC 1.2.1.104). Catalysed by pyruvate dehydrogenase E1 component subunit alpha: pdhA; pyruvate dehydrogenase E1 component subunit beta: MY04_3773; dihydrolipoyl dehydrogenase: lpdA; pyruvate dehydrogenase E2 component (dihydrolipoyllysine-residue acetyltransferase): MY04_0148. Alternatively: 2 Reduced ferredoxin + Acetyl-CoA + CO2 + 2 H+ <=> 2 Oxidized ferredoxin + Pyruvate + CoA (R01196, EC 1.2.7.1). Catalysed by pyruvate-ferredoxin/flavodoxin oxidoreductase: MY04_4907. Alternatively: Pyruvate + CoA + Oxidized flavodoxin <=> Acetyl-CoA + CO2 + Reduced flavodoxin (R10866, EC 1.2.8.1). Catalysed by pyruvate-ferredoxin/flavodoxin oxidoreductase: MY04_4907.
4. Enzyme N6-(dihydrolipoyl)lysine => Enzyme N6-(lipoyl)lysine. Reaction R07618 (lpdA), as in step 6 of reaction sequence 2.

Reaction sequence 7:
1. L-Serine => O-Acetyl-L-serine. L-Serine + Acetyl-CoA <=> O-Acetyl-L-serine + CoA (R00586, EC 2.3.1.30). Catalysed by serine O-acetyltransferase: MY04_1969.
2. O-Acetyl-L-serine + Hydrogen sulfide => L-Cysteine. O-Acetyl-L-serine + Hydrogen sulfide <=> L-Cysteine + Acetate (R00897, EC 2.5.1.47). Catalysed by cysteine synthase: cysK (MY04_3317).

Reaction sequence 8:
1. Acetyl-CoA <=> Acetyl phosphate. Acetyl-CoA + Orthophosphate <=> CoA + Acetyl phosphate (R00230, EC 2.3.1.8). Catalysed by phosphate acetyltransferase: pta (MY04_1295).
2. Acetyl phosphate <=> Acetate. ATP + Acetate <=> ADP + Acetyl phosphate (R00315, EC 2.7.2.1). Catalysed by acetate kinase: MY04_1296, MY04_1369.

Reaction sequence 9 (genes listed for only part of it):
1. CO2 + D-Ribulose 1,5-bisphosphate => 3-Phospho-D-glycerate. Reaction R00024. No gene is listed for this step.
2. 3-Phospho-D-glycerate <=> 3-Phospho-D-glyceroyl phosphate. Reaction R01512 (MY04_2143), as in step 7 of reaction sequence 1.
3. 3-Phospho-D-glyceroyl phosphate <=> D-Glyceraldehyde 3-phosphate. Reaction R01061 (gap), as in step 6 of reaction sequence 1.
4. D-Glyceraldehyde 3-phosphate <=> Glycerone phosphate. Reaction R01015 (MY04_3332), as in step 5 of reaction sequence 1.
5. D-Glyceraldehyde 3-phosphate + Glycerone phosphate <=> D-Fructose 1,6-bisphosphate. Reaction R01068 (fbaA, MY04_3683), as in step 4 of reaction sequence 1.
6. D-Fructose 1,6-bisphosphate => D-Fructose 6-phosphate. D-Fructose 1,6-bisphosphate + H2O <=> D-Fructose 6-phosphate + Orthophosphate (R00762, EC 3.1.3.11). Catalysed by fructose-1,6-bisphosphatase I: fbp (MY04_0385).
7. D-Fructose 6-phosphate + D-Glyceraldehyde 3-phosphate <=> D-Erythrose 4-phosphate + D-Xylulose 5-phosphate. Reaction R01067 (MY04_0953, MY04_1832, MY04_3531), as in step 1 of reaction sequence 3.
8. D-Erythrose 4-phosphate + Glycerone phosphate => Sedoheptulose 1,7-bisphosphate. Sedoheptulose 1,7-bisphosphate <=> Glycerone phosphate + D-Erythrose 4-phosphate (R01829, EC 4.1.2.13). Catalysed by fructose-bisphosphate aldolase, class II: fbaA, MY04_3683.
9. From the product of step 7: D-Erythrose 4-phosphate + D-Fructose 6-phosphate <=> Sedoheptulose 7-phosphate + D-Glyceraldehyde 3-phosphate. Reaction R08575 (fsa, MY04_3955), as in step 2 of reaction sequence 3.
10. From the product of step 8: Sedoheptulose 1,7-bisphosphate => Sedoheptulose 7-phosphate. Reaction R01845. No gene is listed for this step.
11. Sedoheptulose 7-phosphate + D-Glyceraldehyde 3-phosphate <=> D-Ribose 5-phosphate + D-Xylulose 5-phosphate. Reaction R01641 (MY04_0953, MY04_1832, MY04_3531), as in step 3 of reaction sequence 3.
12. D-Ribose 5-phosphate <=> D-Ribulose 5-phosphate. Reaction R01056 (rpiB), as in step 5 of reaction sequence 3.
13. From the product of step 11: D-Xylulose 5-phosphate <=> D-Ribulose 5-phosphate. Reaction R01529 (MY04_1312), as in step 4 of reaction sequence 3.
14. D-Ribulose 5-phosphate => D-Ribulose 1,5-bisphosphate. Reaction R01523. No gene is listed for this step.

Reaction sequence 10 (genes listed for only part of it):
1. Acetyl-CoA <=> Pyruvate. Reaction R01196 (MY04_4907), as in the alternative to steps 1-3 of reaction sequence 6. Alternatively: Reaction R10866 (MY04_4907), as in the alternative to steps 1-3 of reaction sequence 6.
2. Pyruvate => Phosphoenolpyruvate. Reaction R00199 or R00206. No gene is listed for this step.
3. Phosphoenolpyruvate => Oxaloacetate. Orthophosphate + Oxaloacetate <=> H2O + Phosphoenolpyruvate + CO2 (R00345, EC 4.1.1.31). Catalysed by phosphoenolpyruvate carboxylase: MY04_2076.
* Alternative to steps 2-3: Pyruvate => Oxaloacetate. ATP + Pyruvate + HCO3- <=> ADP + Orthophosphate + Oxaloacetate (R00344, EC 6.4.1.1). Catalysed by pyruvate carboxylase subunit B: MY04_1147, MY04_3689.
4. Oxaloacetate <=> (S)-Malate. Reaction R00342 (mdh), as in step 10 of reaction sequence 2.
5. (S)-Malate <=> Fumarate. Reaction R01082 (MY04_3047), as in step 9 of reaction sequence 2.
6. Fumarate <=> Succinate. Reaction R02164 (MY04_0266, MY04_0267, MY04_0265), as in step 8 of reaction sequence 2.
7. Succinate <=> Succinyl-CoA. Reaction R00405 (sucD, sucC), as in step 7 of reaction sequence 2.
8. Succinyl-CoA <=> 2-Oxoglutarate. Reaction R01197. No gene is listed for this step.
9. 2-Oxoglutarate <=> Isocitrate. Reaction R00267 (MY04_0177), as in step 3 of reaction sequence 2.
10. Isocitrate => cis-Aconitate. Reaction R01900 (MY04_4893), as in step 2 of reaction sequence 2.
11. cis-Aconitate => Citrate. Reaction R01325 (MY04_4893), as in step 2 of reaction sequence 2.
12. Citrate => (3S)-Citryl-CoA. Reaction R01322. No gene is listed for this step.
13. (3S)-Citryl-CoA => Oxaloacetate + Acetyl-CoA. Reaction R00354. No gene is listed for this step.

Reaction sequence 11 (genes listed for only part of it):
1. D-Gluconic acid => 2-Dehydro-3-deoxy-D-gluconate. Reaction R01538. No gene is listed for this step.
2. 2-Dehydro-3-deoxy-D-gluconate => 2-Dehydro-3-deoxy-6-phospho-D-gluconate. ATP + 2-Dehydro-3-deoxy-D-gluconate <=> ADP + 2-Dehydro-3-deoxy-6-phospho-D-gluconate (R01541, EC 2.7.1.45). Catalysed by 2-dehydro-3-deoxygluconokinase: MY04_2543, MY04_4228.
3. 2-Dehydro-3-deoxy-6-phospho-D-gluconate <=> D-Glyceraldehyde 3-phosphate + Pyruvate (R05605, EC 4.1.2.14). Catalysed by 2-dehydro-3-deoxyphosphogluconate aldolase / (4S)-4-hydroxy-2-oxoglutarate aldolase: MY04_2542, MY04_4229, MY04_5045, MY04_5380.
4. D-Glyceraldehyde 3-phosphate <=> 3-Phospho-D-glyceroyl phosphate. Reaction R01061 (gap), as in step 6 of reaction sequence 1.
5. 3-Phospho-D-glyceroyl phosphate <=> 3-Phospho-D-glycerate. Reaction R01512 (MY04_2143), as in step 7 of reaction sequence 1.

Reaction sequence 12:
1. Propanoyl-CoA => (S)-Methylmalonyl-CoA. ATP + Propanoyl-CoA + HCO3- <=> ADP + Orthophosphate + (S)-Methylmalonyl-CoA (R01859, EC 6.4.1.3). Catalysed by propionyl-CoA carboxylase beta subunit: MY04_0397.
2. (S)-Methylmalonyl-CoA => (R)-Methylmalonyl-CoA. (R)-Methylmalonyl-CoA <=> (S)-Methylmalonyl-CoA (R02765, EC 5.1.99.1). Catalysed by methylmalonyl-CoA/ethylmalonyl-CoA epimerase: mce (MY04_0929).
3. (R)-Methylmalonyl-CoA <=> Succinyl-CoA (R00833, EC 5.4.99.2). Catalysed by methylmalonyl-CoA mutase: MY04_0935, scpA (MY04_0936).

Reaction sequence 13 (genes listed for only part of it):
1. 3-Phospho-D-glycerate => 3-Phosphonooxypyruvate. 3-Phospho-D-glycerate + NAD+ <=> 3-Phosphonooxypyruvate + NADH + H+ (R01513, EC 1.1.1.95). Catalysed by D-3-phosphoglycerate dehydrogenase / 2-oxoglutarate reductase: serA (MY04_1671), MY04_2655.
2. 3-Phosphonooxypyruvate => O-Phospho-L-serine. O-Phospho-L-serine + 2-Oxoglutarate <=> 3-Phosphonooxypyruvate + L-Glutamate (R04173, EC 2.6.1.52). Catalysed by phosphoserine aminotransferase: MY04_1488.
3. O-Phospho-L-serine => L-Serine. Reaction R00582. No gene is listed for this step.

Further reactions:
* Acetyl-CoA => Malonyl-CoA. ATP + Acetyl-CoA + HCO3- <=> ADP + Orthophosphate + Malonyl-CoA (R00742, EC 6.4.1.2). Catalysed by acetyl-CoA carboxylase, biotin carboxylase subunit: accC (MY04_1084); acetyl-CoA carboxylase carboxyl transferase subunit alpha: MY04_2611; acetyl-CoA carboxylase carboxyl transferase subunit beta: MY04_0066; acetyl-CoA carboxylase biotin carboxyl carrier protein: accB (MY04_1083).
* Crotonoyl-CoA <=> (S)-3-Hydroxybutanoyl-CoA. (S)-3-Hydroxybutanoyl-CoA <=> Crotonoyl-CoA + H2O (R03026, EC 4.2.1.150). Catalysed by short-chain-enoyl-CoA hydratase: MY04_1178.
* (S)-3-Hydroxybutanoyl-CoA <=> Acetoacetyl-CoA. (S)-3-Hydroxybutanoyl-CoA + NAD+ <=> Acetoacetyl-CoA + NADH + H+ (R01975, EC 1.1.1.35). Catalysed by 3-hydroxyacyl-CoA dehydrogenase: MY04_2813.
* Acetoacetyl-CoA <=> Acetyl-CoA. 2 Acetyl-CoA <=> CoA + Acetoacetyl-CoA (R00238, EC 2.3.1.9). Catalysed by acetyl-CoA C-acetyltransferase: MY04_1563.
* (2S)-Ethylmalonyl-CoA <=> (2R)-Ethylmalonyl-CoA (R09979, EC 5.1.99.1). Catalysed by methylmalonyl-CoA/ethylmalonyl-CoA epimerase: mce.
* Glycine => L-Serine. 5,10-Methylenetetrahydrofolate + Glycine + H2O <=> Tetrahydrofolate + L-Serine (R00945, EC 2.1.2.1). Catalysed by glycine hydroxymethyltransferase: MY04_3283.
* D-Glucono-1,5-lactone 6-phosphate => 6-Phospho-D-gluconate. D-Glucono-1,5-lactone 6-phosphate + H2O <=> 6-Phospho-D-gluconate (R02035, EC 3.1.1.31). Catalysed by 6-phosphogluconolactonase: MY04_1980, MY04_2364.
* Acetate => Acetyl-CoA. ATP + Acetate + CoA <=> AMP + Diphosphate + Acetyl-CoA (R00235, EC 6.2.1.1). Catalysed by acetyl-CoA synthetase: acs (MY04_1449).
* Formate + Tetrahydrofolate => 10-Formyltetrahydrofolate. Tetrahydrofolate + Formate + ATP <=> ADP + Orthophosphate + 10-Formyltetrahydrofolate (R00943, EC 6.3.4.3). Catalysed by formate--tetrahydrofolate ligase: MY04_3921.
* 10-Formyltetrahydrofolate => 5,10-Methenyltetrahydrofolate. 5,10-Methenyltetrahydrofolate + H2O <=> 10-Formyltetrahydrofolate + H+ (R01655, EC 3.5.4.9). Catalysed by methylenetetrahydrofolate dehydrogenase (NADP+) / methenyltetrahydrofolate cyclohydrolase: folD (MY04_1038).
* 5,10-Methenyltetrahydrofolate => 5,10-Methylenetetrahydrofolate. 5,10-Methylenetetrahydrofolate + NADP+ <=> 5,10-Methenyltetrahydrofolate + NADPH (R01220, EC 1.5.1.5). Catalysed by methylenetetrahydrofolate dehydrogenase (NADP+) / methenyltetrahydrofolate cyclohydrolase: folD.
* 5,10-Methylenetetrahydrofolate => 5-Methyltetrahydrofolate. 5-Methyltetrahydrofolate + NAD+ <=> 5,10-Methylenetetrahydrofolate + NADH + H+ (R07168, EC 1.5.1.54). Catalysed by methylenetetrahydrofolate reductase (NADH): metF (MY04_3953).
* Oxaloacetate => Phosphoenolpyruvate. ATP + Oxaloacetate <=> ADP + Phosphoenolpyruvate + CO2 (R00341, EC 4.1.1.49). Catalysed by phosphoenolpyruvate carboxykinase (ATP): pckA (MY04_0323).
* (S)-Malate <=> Pyruvate + CO2. (S)-Malate + NADP+ <=> Pyruvate + CO2 + NADPH + H+ (R00216, EC 1.1.1.40). Catalysed by malate dehydrogenase (oxaloacetate-decarboxylating)(NADP+): MY04_0187, MY04_1862.
* D-Ribose 5-phosphate <=> 5-Phospho-alpha-D-ribose 1-diphosphate. ATP + D-Ribose 5-phosphate <=> AMP + 5-Phospho-alpha-D-ribose 1-diphosphate (R01049, EC 2.7.6.1). Catalysed by ribose-phosphate pyrophosphokinase: MY04_3072.
* 2-Oxoglutarate <=> L-Glutamate. L-Glutamate + NADP+ + H2O <=> 2-Oxoglutarate + Ammonia + NADPH + H+ (R00248, EC 1.4.1.3). Catalysed by glutamate dehydrogenase (NAD(P)+): MY04_2427.
* (Z)-But-2-ene-1,2,3-tricarboxylate <=> (2S,3R)-3-Hydroxybutane-1,2,3-tricarboxylate. (2S,3R)-3-Hydroxybutane-1,2,3-tricarboxylate <=> (Z)-But-2-ene-1,2,3-tricarboxylate + H2O (R04425, EC 4.2.1.99). Catalysed by aconitate hydratase 2 / 2-methylisocitrate dehydratase: MY04_4893.
* Crotonoyl-CoA => Butanoyl-CoA. Butanoyl-CoA + NAD+ <=> Crotonoyl-CoA + NADH + H+ (R01171, EC 1.3.1.44). Catalysed by enoyl-[acyl-carrier protein] reductase / trans-2-enoyl-CoA reductase (NAD+): MY04_3863.
* (S)-3-Hydroxybutanoyl-CoA <=> Acetoacetyl-CoA. (S)-3-Hydroxybutanoyl-CoA + NADP+ <=> Acetoacetyl-CoA + NADPH + H+ (R01976, EC 1.1.1.157). Catalysed by 3-hydroxybutyryl-CoA dehydrogenase: MY04_0749.
* 2-Oxoglutarate => Succinyl-CoA. 2-Oxoglutarate + CoA + NAD+ <=> Succinyl-CoA + CO2 + NADH + H+ (R08549, EC 1.2.1.105). Catalysed by 2-oxoglutarate dehydrogenase E1 component: MY04_1445; dihydrolipoyl dehydrogenase: lpdA; 2-oxoglutarate dehydrogenase E2 component (dihydrolipoamide succinyltransferase): odhB, MY04_2598.
* alpha-D-Glucose 6-phosphate <=> beta-D-Fructose 6-phosphate (R02740, EC 5.3.1.9). Catalysed by glucose-6-phosphate isomerase: pgi; glucose-6-phosphate isomerase, archaeal: MY04_5213, MY04_5216.
* L-Serine => Ammonia + Pyruvate. L-Serine <=> Pyruvate + Ammonia (R00220, EC 4.3.1.17, 4.3.1.19). Catalysed by L-serine dehydratase: sdaAB (MY04_1087), sdaAA (MY04_3641); threonine dehydratase: ilvA (MY04_0111).

This pathway is Carbon metabolism - Flammeovirga sp. MY04.
KEGG pathway flm01200
Class: Pathway map

Carbon metabolism is the most basic aspect of life. This map presents an overall view of central carbon metabolism, where the number of carbons is shown for each compound denoted by a circle, excluding a cofactor (CoA, CoM, THF, or THMPT) that is replaced by an asterisk. The map contains carbon utilization pathways of glycolysis (map00010), pentose phosphate pathway (map00030), and citrate cycle (map00020), and six known carbon fixation pathways (map00710 and map00720) as well as some pathways of methane metabolism (map00680). The six carbon fixation pathways are: (1) reductive pentose phosphate cycle (Calvin cycle) in plants and cyanobacteria that perform oxygenic photosynthesis, (2) reductive citrate cycle in photosynthetic green sulfur bacteria and some chemolithoautotrophs, (3) 3-hydroxypropionate bi-cycle in photosynthetic green nonsulfur bacteria, two variants of 4-hydroxybutyrate pathways in Crenarchaeota called (4) hydroxypropionate-hydroxybutyrate cycle and (5) dicarboxylate-hydroxybutyrate cycle, and (6) reductive acetyl-CoA pathway in methanogenic bacteria.

Modules complete in this genome:
* Cysteine biosynthesis, serine => cysteine (M00021)
* Citrate cycle, first carbon oxidation, oxaloacetate => 2-oxoglutarate (M00010)
* Citrate cycle, second carbon oxidation, 2-oxoglutarate => oxaloacetate (M00011)
* Glyoxylate cycle (M00012)
* Glycolysis, core module involving three-carbon compounds (M00002)
* PRPP biosynthesis, ribose-5P => PRPP (M00005)
* Glycolysis (Embden-Meyerhof pathway), glucose => pyruvate (M00001)
* Pentose phosphate pathway, non-oxidative phase, fructose-6P => ribose-5P (M00007)
* Citrate cycle (TCA cycle, Krebs cycle) (M00009)
* Glycine cleavage system (M00621)
* Phosphate acetyltransferase-acetate kinase pathway, acetyl-CoA => acetate (M00579)
* CAM (Crassulacean acid metabolism), dark (M00168)
* Pyruvate oxidation, pyruvate => acetyl-CoA (M00307)
